One subsystem of AGORA 1.03 Granulicatella adiacens ATCC 49175, a genome-scale metabolic model of Granulicatella adiacens ATCC 49175: 9 reactions and 6 genes.

- Acetyl-CoA + Butanoyl-CoA <=> 3-Oxohexanoyl-CoA + CoA in the cytosol. acetyl-CoA C-acyltransferase (butanoyl-CoA) (r) (EC 2.3.1.16, 2.3.1.9), encoded by g.2710.peg.262 or g.2710.peg.262.
- Acetyl-CoA + Hexanoyl-CoA (n-C6:0CoA) <=> 3-Oxooctanoyl-CoA + CoA in the cytosol. acetyl-CoA C-acyltransferase (hexanoyl-CoA) (r) (EC 2.3.1.9), encoded by g.2710.peg.262.
- Acetyl-CoA + Octanoyl-CoA (n-C8:0CoA) <=> 3-Oxodecanoyl-CoA + CoA in the cytosol. acetyl-CoA C-acyltransferase (octanoyl-CoA) (r) (EC 2.3.1.16, 2.3.1.9), encoded by g.2710.peg.262.
- Acetyl-CoA + Decanoyl-CoA (n-C10:0CoA) <=> 3-Oxododecanoyl-CoA + CoA in the cytosol. acetyl-CoA C-acyltransferase (decanoyl-CoA) (r) (EC 2.3.1.9), encoded by g.2710.peg.262.
- Acetyl-CoA + Dodecanoyl-CoA (n-C12:0CoA) <=> 3-Oxotetradecanoyl-CoA + CoA in the cytosol. acetyl-CoA C-acyltransferase (dodecanoyl-CoA) (r) (EC 2.3.1.16, 2.3.1.9), encoded by g.2710.peg.262.
- Acetyl-CoA + Tetradecanoyl-CoA (n-C14:0CoA) <=> 3-oxopalmitoyl-CoA(4-) + CoA in the cytosol. acetyl-CoA C-acyltransferase (tetradecanoyl-CoA) (r) (EC 2.3.1.155, 2.3.1.16, 2.3.1.9), encoded by g.2710.peg.262.
- Acetyl-CoA + ATP + Bicarbonate => ADP + H+ + Malonyl-CoA + phosphate in the cytosol. Acetyl Coenzyme A Carboxylase (EC 6.4.1.2), encoded by g.2710.peg.463 or g.2710.peg.327.
- acyl carrier protein + Malonyl-CoA <=> CoA + Malonyl-[acyl-carrier protein] in the cytosol. Malonyl Coenzyme A-Acp Transacylase (EC 2.3.1.-, 2.3.1.0, 2.3.1.39), encoded by g.2710.peg.1758.
- acyl carrier protein + Acetyl-CoA <=> Acetyl-ACP + CoA in the cytosol. Acetyl Coenzyme A Acp Transacylase (EC 2.3.1.-, 2.3.1.179, 2.3.1.180), encoded by g.2710.peg.1268 and g.2710.peg.1167.

Genes: g.2710.peg.262, g.2710.peg.463, g.2710.peg.327, g.2710.peg.1268, g.2710.peg.1167, g.2710.peg.1758

Subsystem: Fatty acid oxidation